A KEGG organism pathway
Organism: Natator depressus (flatback sea turtle) (Eukaryotes > Animals > Reptiles > Testudines)
The steps and any description are KEGG's general ones. This genome's genes are matched to them by orthology.
Only part of this genome's gene assignments is listed here.

## Reactions
- epsilon-Caprolactone => 6-Hydroxyhexanoic acid. epsilon-Caprolactone + H2O <=> 6-Hydroxyhexanoic acid (R03751, EC 3.1.1.17). Catalysed by gluconolactonase: 141982911, RGN (141995088).
- 6-Hydroxyhexanoic acid => Adipate semialdehyde. 6-Hydroxyhexanoic acid + NADP+ <=> Adipate semialdehyde + NADPH + H+ (R05231, EC 1.1.1.2). Catalysed by alcohol dehydrogenase (NADP+): 141992584.
- 1-Hydroxymethylnaphthalene => 1-Naphthaldehyde. 1-Hydroxymethylnaphthalene + NAD+ <=> 1-Naphthaldehyde + NADH + H+ (R06917, EC 1.1.1.1). Catalysed by S-(hydroxymethyl)glutathione dehydrogenase / alcohol dehydrogenase: 141986290.
- (2-Naphthyl)methanol => 2-Naphthaldehyde. (2-Naphthyl)methanol + NAD+ <=> 2-Naphthaldehyde + NADH + H+ (R06927, EC 1.1.1.1). Catalysed by S-(hydroxymethyl)glutathione dehydrogenase / alcohol dehydrogenase: 141986290.

The pathway described above: Degradation of aromatic compounds - Natator depressus (flatback sea turtle)
KEGG pathway nds01220
Class: Pathway map

Microorganisms are known to be capable of degrading diverse chemical substances including man-made chemicals in the environment that are mostly aromatic compounds. This diagram illustrates combination patterns of reaction modules for biodegradation of aromatic compounds, consisting of three main types of ring dihydroxylation modules, followed by meta- or ortho-cleavage modules, together with an optional preprocessing module for converting methyl group to carboxyl group on the aromatic ring.
